SRR9275185.asm1 (Gibbons-Lab/2021_microbiome_course_data): Transport, Inner Membrane (part 1 of 2)
Organism: an organism or community that the file does not name
204 reactions and 96 genes.
The model file names no subsystems; reactions are grouped by the subsystem or pathway that their identifiers have in BiGG, VMH, KEGG or MetaCyc, so a group may be only a fragment of its pathway.

- 1,2-Diacyl-sn-glycerol (ditetradecanoyl, n-C14:0) [periplasm] => 1,2-Diacyl-sn-glycerol (ditetradecanoyl, n-C14:0) [cytosol]. 1,2 diacylglycerol transport via flipping (periplasm to cytoplasm, n-C14:0), no gene assigned.
- 1,2-Diacyl-sn-glycerol (ditetradec-7-enoyl, n-C14:1) [periplasm] => 1,2-Diacyl-sn-glycerol (ditetradec-7-enoyl, n-C14:1) [cytosol]. 1,2 diacylglycerol transport via flipping (periplasm to cytoplasm, n-C14:1), no gene assigned.
- 1,2-Diacyl-sn-glycerol (dihexadecanoyl, n-C16:0) [periplasm] => 1,2-Diacyl-sn-glycerol (dihexadecanoyl, n-C16:0) [cytosol]. 1,2 diacylglycerol transport via flipping (periplasm to cytoplasm, n-C16:0), no gene assigned.
- 1,2-Diacyl-sn-glycerol (dihexadec-9-enoyl, n-C16:1) [periplasm] => 1,2-Diacyl-sn-glycerol (dihexadec-9-enoyl, n-C16:1) [cytosol]. 1,2 diacylglycerol transport via flipping (periplasm to cytoplasm, n-C16:1), no gene assigned.
- 1,2-Diacyl-sn-glycerol (dioctadecanoyl, n-C18:0) [periplasm] => 1,2-Diacyl-sn-glycerol (dioctadecanoyl, n-C18:0) [cytosol]. 1,2 diacylglycerol transport via flipping (periplasm to cytoplasm, n-C18:0), no gene assigned.
- 1,2-Diacyl-sn-glycerol (dioctadec-11-enoyl, n-C18:1) [periplasm] => 1,2-Diacyl-sn-glycerol (dioctadec-11-enoyl, n-C18:1) [cytosol]. 1,2 diacylglycerol transport via flipping (periplasm to cytoplasm, n-C18:1), no gene assigned.
- 2,5-diketo-D-gluconate [periplasm] + H+ [periplasm] => 2,5-diketo-D-gluconate [cytosol] + H+ [cytosol]. 2 5 diketo D gluconate transport via proton symport  reversible  periplasm, no gene assigned.
- 2-Acyl-sn-glycero-3-phosphoethanolamine (n-C12:0) [periplasm] => 2-Acyl-sn-glycero-3-phosphoethanolamine (n-C12:0) [cytosol]. 2-Acyl-sn-glycero-3-phosphoethanolamine (n-C12:0) transporter via facilitated diffusion (periplasm), no gene assigned.
- 2-Acyl-sn-glycero-3-phosphoethanolamine (n-C14:0) [periplasm] => 2-Acyl-sn-glycero-3-phosphoethanolamine (n-C14:0) [cytosol]. 2-Acyl-sn-glycero-3-phosphoethanolamine (n-C14:0) transporter via facilitated diffusion (periplasm), no gene assigned.
- 2-Acyl-sn-glycero-3-phosphoethanolamine (n-C14:1) [periplasm] => 2-Acyl-sn-glycero-3-phosphoethanolamine (n-C14:1) [cytosol]. 2-Acyl-sn-glycero-3-phosphoethanolamine (n-C14:1) transporter via facilitated diffusion (periplasm), no gene assigned.
- 2-Acyl-sn-glycero-3-phosphoethanolamine (n-C16:0) [periplasm] => 2-Acyl-sn-glycero-3-phosphoethanolamine (n-C16:0) [cytosol]. 2-Acyl-sn-glycero-3-phosphoethanolamine (n-C16:0) transporter via facilitated diffusion (periplasm), no gene assigned.
- 2-Acyl-sn-glycero-3-phosphoethanolamine (n-C16:1) [periplasm] => 2-Acyl-sn-glycero-3-phosphoethanolamine (n-C16:1) [cytosol]. 2-Acyl-sn-glycero-3-phosphoethanolamine (n-C16:1) transporter via facilitated diffusion (periplasm), no gene assigned.
- 2-Acyl-sn-glycero-3-phosphoethanolamine (n-C18:0) [periplasm] => 2-Acyl-sn-glycero-3-phosphoethanolamine (n-C18:0) [cytosol]. 2-Acyl-sn-glycero-3-phosphoethanolamine (n-C18:0) transporter via facilitated diffusion (periplasm), no gene assigned.
- 2-Acyl-sn-glycero-3-phosphoethanolamine (n-C18:1) [periplasm] => 2-Acyl-sn-glycero-3-phosphoethanolamine (n-C18:1) [cytosol]. 2-Acyl-sn-glycero-3-phosphoethanolamine (n-C18:1) transporter via facilitated diffusion (periplasm), no gene assigned.
- 2-Acyl-sn-glycero-3-phosphoglycerol (n-C12:0) [periplasm] => 2-Acyl-sn-glycero-3-phosphoglycerol (n-C12:0) [cytosol]. 2-Acyl-sn-glycero-3-phosphoglycerol (n-C12:0) transporter via facilitated diffusion (periplasm), no gene assigned.
- 2-Acyl-sn-glycero-3-phosphoglycerol (n-C14:0) [periplasm] => 2-Acyl-sn-glycero-3-phosphoglycerol (n-C14:0) [cytosol]. 2-Acyl-sn-glycero-3-phosphoglycerol (n-C14:0) transporter via facilitated diffusion (periplasm), no gene assigned.
- 2-Acyl-sn-glycero-3-phosphoglycerol (n-C14:1) [periplasm] => 2-Acyl-sn-glycero-3-phosphoglycerol (n-C14:1) [cytosol]. 2-Acyl-sn-glycero-3-phosphoglycerol (n-C14:1) transporter via facilitated diffusion (periplasm), no gene assigned.
- 2-Acyl-sn-glycero-3-phosphoglycerol (n-C16:0) [periplasm] => 2-Acyl-sn-glycero-3-phosphoglycerol (n-C16:0) [cytosol]. 2-Acyl-sn-glycero-3-phosphoglycerol (n-C16:0) transporter via facilitated diffusion (periplasm), no gene assigned.
- 2-Acyl-sn-glycero-3-phosphoglycerol (n-C16:1) [periplasm] => 2-Acyl-sn-glycero-3-phosphoglycerol (n-C16:1) [cytosol]. 2-Acyl-sn-glycero-3-phosphoglycerol (n-C16:1) transporter via facilitated diffusion (periplasm), no gene assigned.
- 2-Acyl-sn-glycero-3-phosphoglycerol (n-C18:0) [periplasm] => 2-Acyl-sn-glycero-3-phosphoglycerol (n-C18:0) [cytosol]. 2-Acyl-sn-glycero-3-phosphoglycerol (n-C18:0) transporter via facilitated diffusion (periplasm), no gene assigned.
- 2-Acyl-sn-glycero-3-phosphoglycerol (n-C18:1) [periplasm] => 2-Acyl-sn-glycero-3-phosphoglycerol (n-C18:1) [cytosol]. 2-Acyl-sn-glycero-3-phosphoglycerol (n-C18:1) transporter via facilitated diffusion (periplasm), no gene assigned.
- 3-Oxoadipate [periplasm] + H+ [periplasm] => 3-Oxoadipate [cytosol] + H+ [cytosol]. 3OXOADPt LPAREN pp RPAREN, encoded by k141_24_44.
- 4-Aminobutanoate [periplasm] + H+ [periplasm] => 4-Aminobutanoate [cytosol] + H+ [cytosol]. 4-aminobutyrate transport in via proton symport (periplasm), encoded by k141_62_20.
- N-Acetyl-D-glucosamine [periplasm] + Phosphoenolpyruvate [cytosol] => N-Acetyl-D-glucosamine 6-phosphate [cytosol] + Pyruvate [cytosol]. N-Acetyl-D-glucosamine transport via PEP:Pyr PTS  (periplasm), encoded by k141_27_70 or k141_28_109 or (k141_27_70 and k141_28_109).
- Adenine [periplasm] + H+ [periplasm] => Adenine [cytosol] + H+ [cytosol]. Adenine transport via proton symport (reversible) (periplasm), encoded by k141_28_21 or k141_60_43.
- 2-Aminoethylphosphonate [periplasm] + ATP [cytosol] + H2O [cytosol] => 2-Aminoethylphosphonate [cytosol] + ADP [cytosol] + H+ [cytosol] + Phosphate [cytosol]. AEP transport via ABC system periplasm, encoded by k141_24_95 or k141_70_9.
- 2-Oxoglutarate [periplasm] + H+ [periplasm] => 2-Oxoglutarate [cytosol] + H+ [cytosol]. 2-oxoglutarate reversible transport via symport (periplasm), encoded by k141_24_44.
- D-Alanyl-D-alanine [periplasm] + ATP [cytosol] + H2O [cytosol] => ADP [cytosol] + D-Alanyl-D-alanine [cytosol] + H+ [cytosol] + Phosphate [cytosol]. D-alanyl-D-alanine (DalaDala) transport via ABC system (periplasm), encoded by (k141_37_51 and k141_37_52 and k141_3_8) or (k141_37_51 and k141_37_52 and k141_55_136) or (k141_37_53 and k141_55_136 and k141_55_95) or (k141_37_49 and k141_37_53 and k141_55_136 and k141_55_95) or (k141_37_51 and k141_37_52 and k141_3_8 and k141_55_136) or (k141_37_52 and k141_55_136 and k141_55_94 and k141_55_95) or (k141_55_134 and k141_55_136 and k141_55_94 and k141_55_95) or (k141_55_134 and k141_55_136 and k141_55_94 and k141_55_95 and k141_55_97).
- L-Alanine [periplasm] + ATP [cytosol] + H2O [cytosol] => ADP [cytosol] + L-Alanine [cytosol] + H+ [cytosol] + Phosphate [cytosol]. L-alanine transport via ABC system (periplasm), encoded by k141_28_198 and k141_28_199 and k141_28_200 and k141_28_201.
- L-Alanine [periplasm] + H+ [periplasm] => L-Alanine [cytosol] + H+ [cytosol]. L-alanine transport in via proton symport (periplasm), encoded by k141_66_61.
- Arbutin [periplasm] + Phosphoenolpyruvate [cytosol] => Arbutin 6-phosphate [cytosol] + Pyruvate [cytosol]. Arbutin transport via PEP:Pyr PTS (periplasm), encoded by k141_27_70 or (k141_27_70 and k141_28_109).
- L-Arabinose [periplasm] + ATP [cytosol] + H2O [cytosol] => ADP [cytosol] + L-Arabinose [cytosol] + H+ [cytosol] + Phosphate [cytosol]. L-arabinose transport via ABC system (periplasm) (EC 3.6.3.17), encoded by k141_24_64 or k141_28_167 or k141_28_170.
- L-Arabinose [periplasm] + H+ [periplasm] => L-Arabinose [cytosol] + H+ [cytosol]. L-arabinose transport via proton symport (periplasm), encoded by k141_28_108.
- L-Arginine [periplasm] + ATP [cytosol] + H2O [cytosol] => ADP [cytosol] + L-Arginine [cytosol] + H+ [cytosol] + Phosphate [cytosol]. L-arginine transport via ABC system (periplasm) (EC 3.6.3.21), encoded by k141_39_163 or (k141_24_105 and k141_37_34) or (k141_37_34 and k141_39_163) or (k141_24_105 and k141_24_54 and k141_39_112) or (k141_24_105 and k141_37_33 and k141_39_112) or (k141_24_106 and k141_24_51 and k141_24_53) or (k141_37_33 and k141_37_34 and k141_39_163).
- L-Arginine [periplasm] + H+ [periplasm] => L-Arginine [cytosol] + H+ [cytosol]. L lysine transport in via proton symport  periplasm, encoded by k141_34_40.
- L-Asparagine [periplasm] + H+ [periplasm] => L-Asparagine [cytosol] + H+ [cytosol]. L-asparagine reversible transport via proton symport (periplasm), encoded by k141_34_40.
- Arsenite [cytosol] + Sodium [periplasm] => Arsenite [periplasm] + Sodium [cytosol]. Arsenite transporter via sodium antiport (periplasm), encoded by k141_67_14.
- L-Aspartate [periplasm] + ATP [cytosol] + H2O [cytosol] => ADP [cytosol] + L-Aspartate [cytosol] + H+ [cytosol] + Phosphate [cytosol]. L-aspartate transport via ABC system (periplasm) (EC 3.6.3.21), encoded by (k141_24_51 and k141_24_53) or (k141_24_51 and k141_39_163) or (k141_24_106 and k141_24_51 and k141_24_53) or (k141_24_51 and k141_24_53 and k141_39_163).
- L-Aspartate [periplasm] + Succinate [cytosol] <=> L-Aspartate [cytosol] + Succinate [periplasm]. Succinate:aspartate antiporter (periplasm), encoded by k141_35_10.
- Fumarate [periplasm] + Succinate [cytosol] <=> Fumarate [cytosol] + Succinate [periplasm]. Succinate:fumarate antiporter (periplasm), encoded by k141_35_10.
- L-Malate [periplasm] + Succinate [cytosol] <=> L-Malate [cytosol] + Succinate [periplasm]. Succinate:malate antiporter (periplasm), encoded by k141_35_10.
- Beta-Alanine [periplasm] + H+ [periplasm] => Beta-Alanine [cytosol] + H+ [cytosol]. Beta-alanine transport in via proton symport (periplasm), encoded by k141_62_20 or k141_66_61.
- ATP [cytosol] + H2O [cytosol] + Bicarbonate [periplasm] => ADP [cytosol] + H+ [cytosol] + Bicarbonate [cytosol] + Phosphate [cytosol]. Bicarbonate transport via ABC system (periplasm), encoded by k141_60_48.
- Benzyl alcohol [periplasm] + H+ [periplasm] => Benzyl alcohol [cytosol] + H+ [cytosol]. Benzyl alcohol transport in via proton symport (periplasm), no gene assigned.
- ATP [cytosol] + Calcium [periplasm] + H2O [cytosol] => ADP [cytosol] + Calcium [cytosol] + H+ [cytosol] + Phosphate [cytosol]. Calcium transport via ABC system (periplasm) (EC 3.6.3.8), encoded by k141_26_1 or k141_55_88.
- 1,5-Diaminopentane [cytosol] + H+ [periplasm] + L-Lysine [periplasm] => 1,5-Diaminopentane [periplasm] + H+ [cytosol] + L-Lysine [cytosol]. Lysine/Cadaverine antiporter (periplasm), no gene assigned.
- Cellobiose [extracellular space] + Phosphoenolpyruvate [cytosol] => 6-Phospho-beta-D-glucosyl-(1,4)-D-glucose [cytosol] + Pyruvate [cytosol]. Cellobiose transport via PEPPyr PTS, encoded by k141_27_70 or (k141_27_70 and k141_28_109).
- ATP [cytosol] + Cys Gly [periplasm] + H2O [cytosol] => ADP [cytosol] + Cys Gly [cytosol] + H+ [cytosol] + Phosphate [cytosol]. L-Cysteinylglycine (Cys-Gly) transport via ABC system (periplasm), encoded by (k141_37_53 and k141_55_136 and k141_55_95) or (k141_37_49 and k141_37_53 and k141_55_136 and k141_55_95) or (k141_37_52 and k141_55_136 and k141_55_94 and k141_55_95) or (k141_55_134 and k141_55_136 and k141_55_94 and k141_55_95) or (k141_55_134 and k141_55_136 and k141_55_94 and k141_55_95 and k141_55_97).
- N,N'-diacetylchitobiose [periplasm] + Phosphoenolpyruvate [cytosol] => Diacetylchitobiose-6-phosphate [cytosol] + Pyruvate [cytosol]. Chitobiose transport via PEP:Pyr PTS (periplasm), encoded by k141_27_70.
- Citrate [periplasm] + H+ [periplasm] => Citrate [cytosol] + H+ [cytosol]. Citrate proton symport periplasm, encoded by k141_24_44 or k141_27_176.
- Chloramphenicol [periplasm] => Chloramphenicol [cytosol]. Chloramphenicol transport via diffusion  periplasm to cytosol, no gene assigned.
- CO2 [periplasm] <=> CO2 [cytosol]. CO2 transporter via diffusion (periplasm), spontaneous (no gene).
- Creatine cytosol [periplasm] + H+ [periplasm] => Creatine cytosol [cytosol] + H+ [cytosol]. Creatine transport via proton symport  reversible  periplasm, encoded by k141_24_44.
- ATP [cytosol] + L-Carnitine [periplasm] + H2O [cytosol] => ADP [cytosol] + L-Carnitine [cytosol] + H+ [cytosol] + Phosphate [cytosol]. L-carnitine transport via ABC system (periplasm), encoded by k141_56_8.
- L-Carnitine [periplasm] + H+ [periplasm] => L-Carnitine [cytosol] + H+ [cytosol]. L-carnitine outward transport (H+ antiport), encoded by k141_24_44.
- Creatinine [periplasm] + H+ [periplasm] => Creatinine [cytosol] + H+ [cytosol]. Cretinine transport via proton symport  reversible  periplasm, no gene assigned.
- ATP [cytosol] + Crotonobetaine [periplasm] + H2O [cytosol] => ADP [cytosol] + Crotonobetaine [cytosol] + H+ [cytosol] + Phosphate [cytosol]. Crotonobetaine transport via ABC system (periplasm), encoded by k141_56_8.
- Crotonobetaine [periplasm] + H+ [periplasm] <=> Crotonobetaine [cytosol] + H+ [cytosol]. Cronobetaine outward transport (H+ antiport), encoded by k141_24_44.
- ATP [cytosol] + Copper [periplasm] + H2O [cytosol] => ADP [cytosol] + Copper [cytosol] + H+ [cytosol] + Phosphate [cytosol]. Copper transport via ABC system (periplasm) (EC 3.6.3.4), encoded by k141_27_68 or (k141_39_39 and k141_39_40).
- Carbon monoxide [periplasm] <=> Carbon monoxide [cytosol]. Co transport via diffusion (periplasm to cytosol), spontaneous (no gene).
- D-Alanine [periplasm] + ATP [cytosol] + H2O [cytosol] => ADP [cytosol] + D-Alanine [cytosol] + H+ [cytosol] + Phosphate [cytosol]. D-alanine transport via ABC peptide transporter, encoded by k141_28_198 and k141_28_199 and k141_28_200 and k141_28_201.
- D-Alanine [periplasm] + H+ [periplasm] => D-Alanine [cytosol] + H+ [cytosol]. D-alanine transport in via proton symport (periplasm), encoded by k141_66_61.
- H+ [periplasm] + D-Serine [periplasm] => H+ [cytosol] + D-Serine [cytosol]. D-serine transport in via proton symport (periplasm), encoded by k141_66_61.
- 1-deoxy-D-xylulose [periplasm] + H+ [periplasm] => 1-deoxy-D-xylulose [cytosol] + H+ [cytosol]. 1-deoxy-d-xyluose transport, no gene assigned.
- Ethanolamine [periplasm] + H+ [periplasm] => Ethanolamine [cytosol] + H+ [cytosol]. Ethanolamine transport in via proton symport, encoded by k141_37_65.
- Formaldehyde [periplasm] <=> Formaldehyde [cytosol]. Formaldehyde transport via diffusion (periplasm), spontaneous (no gene).
- ATP [cytosol] + Enterochelin [cytosol] + H2O [cytosol] => ADP [cytosol] + Enterochelin [periplasm] + H+ [cytosol] + Phosphate [cytosol]. Enterochelin transport2 via ABC system periplasm, encoded by k141_66_41.
- D-Fructose [periplasm] + Phosphoenolpyruvate [cytosol] => D-Fructose 6-phosphate [cytosol] + Pyruvate [cytosol]. Fructose transport via PEP:Pyr PTS (f6p generating) (periplasm), encoded by k141_27_70.
- D-Fructose [periplasm] + Phosphoenolpyruvate [cytosol] => D-Fructose 1-phosphate [cytosol] + Pyruvate [cytosol]. D-fructose transport via PEP:Pyr PTS (periplasm), encoded by k141_27_70.
- Fumarate [periplasm] + 3 H+ [periplasm] => Fumarate [cytosol] + 3 H+ [cytosol]. Fumarate transport via proton symport (3 H) (periplasm), encoded by k141_35_10.
- ATP [cytosol] + Sn-Glycero-3-phosphocholine [periplasm] + H2O [cytosol] => ADP [cytosol] + Sn-Glycero-3-phosphocholine [cytosol] + H+ [cytosol] + Phosphate [cytosol]. Sn-glycerol-3-phosphocholine transport via ABC system (periplasm), encoded by (k141_26_6 and k141_47_14 and k141_66_30) or (k141_26_6 and k141_47_6 and k141_66_30).
- ATP [cytosol] + Sn-Glycero-3-phosphoethanolamine [periplasm] + H2O [cytosol] => ADP [cytosol] + Sn-Glycero-3-phosphoethanolamine [cytosol] + H+ [cytosol] + Phosphate [cytosol]. Sn-glycerol-3-phosphoethanolamine transport via ABC system (periplasm), encoded by (k141_26_6 and k141_47_14 and k141_66_30) or (k141_26_6 and k141_47_6 and k141_66_30).
- ATP [cytosol] + Glycerophosphoglycerol [periplasm] + H2O [cytosol] => ADP [cytosol] + Glycerophosphoglycerol [cytosol] + H+ [cytosol] + Phosphate [cytosol]. Sn-glycerol-3-phosphoglycerol transport via ABC system (periplasm), encoded by (k141_26_6 and k141_47_14 and k141_66_30) or (k141_26_6 and k141_47_6 and k141_66_30).
- ATP [cytosol] + Sn-Glycero-3-phospho-1-inositol [periplasm] + H2O [cytosol] => ADP [cytosol] + Sn-Glycero-3-phospho-1-inositol [cytosol] + H+ [cytosol] + Phosphate [cytosol]. Sn-glycerol-3-phosphoethanolamine transport via ABC system (periplasm), encoded by (k141_26_6 and k141_47_14 and k141_66_30) or (k141_26_6 and k141_47_6 and k141_66_30).
- ATP [cytosol] + Glycerophosphoserine [periplasm] + H2O [cytosol] => ADP [cytosol] + Glycerophosphoserine [cytosol] + H+ [cytosol] + Phosphate [cytosol]. Sn-glycerol-3-phosphoserine transport via ABC system (periplasm), encoded by (k141_26_6 and k141_47_14 and k141_66_30) or (k141_26_6 and k141_47_6 and k141_66_30).
- ATP [cytosol] + D-Galactose [periplasm] + H2O [cytosol] => ADP [cytosol] + D-Galactose [cytosol] + H+ [cytosol] + Phosphate [cytosol]. D-galactose transport via ABC system (periplasm) (EC 3.6.3.17), encoded by k141_24_65 or (k141_24_65 and k141_28_170) or (k141_28_170 and k141_28_171) or (k141_24_63 and k141_24_65 and k141_24_66) or (k141_24_63 and k141_24_64 and k141_24_65 and k141_24_66).
- D-Galactose [periplasm] + H+ [periplasm] => D-Galactose [cytosol] + H+ [cytosol]. D-galactose transport in via proton symport (periplasm), encoded by k141_28_108.
- ATP [cytosol] + D-Glucose [periplasm] + H2O [cytosol] => ADP [cytosol] + D-Glucose [cytosol] + H+ [cytosol] + Phosphate [cytosol]. D-glucose transport via ABC system (periplasm) (EC 3.6.3.17), encoded by k141_24_65 or (k141_24_65 and k141_28_170) or (k141_26_6 and k141_27_82) or (k141_28_170 and k141_28_171).
- D-Glucose [periplasm] + Phosphoenolpyruvate [cytosol] => D-Glucose 6-phosphate [cytosol] + Pyruvate [cytosol]. D-glucose transport via PEP:Pyr PTS (periplasm), encoded by k141_27_70.
- D-Glucose [periplasm] + H+ [periplasm] => D-Glucose [cytosol] + H+ [cytosol]. D-glucose transport in via proton symport (periplasm), encoded by k141_28_108.
- ATP [cytosol] + L-Glutamine [periplasm] + H2O [cytosol] => ADP [cytosol] + L-Glutamine [cytosol] + H+ [cytosol] + Phosphate [cytosol]. L-glutamine transport via ABC system (periplasm) (EC 3.6.3.21), encoded by (k141_24_105 and k141_37_34) or (k141_24_51 and k141_39_162) or (k141_24_106 and k141_24_51 and k141_39_162) or (k141_24_106 and k141_37_34 and k141_39_162).
- Glutarate [periplasm] + H+ [periplasm] => Glutarate [cytosol] + H+ [cytosol]. Glutarate reversible transport via symport  periplasm, encoded by k141_24_44.
- ATP [cytosol] + L-Glutamate [periplasm] + H2O [cytosol] => ADP [cytosol] + L-Glutamate [cytosol] + H+ [cytosol] + Phosphate [cytosol]. L-glutamate transport via ABC system (periplasm) (EC 3.6.3.21), encoded by (k141_24_51 and k141_24_53) or (k141_24_51 and k141_39_163) or (k141_24_106 and k141_24_51 and k141_24_53) or (k141_24_51 and k141_24_53 and k141_39_163).
- D-Glyceraldehyde [periplasm] <=> D-Glyceraldehyde [cytosol]. Glyceraldehyde facilitated diffusion (periplasm), encoded by k141_27_69.
- ATP [cytosol] + Glycerol 3-phosphate [periplasm] + H2O [cytosol] => ADP [cytosol] + Glycerol 3-phosphate [cytosol] + H+ [cytosol] + Phosphate [cytosol]. Sn-Glycerol 3-phosphate transport via ABC system (periplasm) (EC 3.6.3.20), encoded by (k141_26_6 and k141_47_14 and k141_66_30) or (k141_26_6 and k141_47_6 and k141_66_30).
- Glycerol [cytosol] <=> Glycerol [periplasm]. Glycerol transport via channel (periplasm), encoded by k141_27_69 (can also be spontaneous).
- Guanine [periplasm] + H+ [periplasm] => Guanine [cytosol] + H+ [cytosol]. Guanine transport in via proton symport (periplasm), encoded by k141_28_21 or k141_60_43.
- Guanine [periplasm] <=> Guanine [cytosol]. Guanine transport via diffusion (periplasm), encoded by k141_27_160 or k141_28_21.
- H2O [periplasm] <=> H2O [cytosol]. H2O transport via diffusion (periplasm), encoded by k141_27_69 or k141_30_31 (can also be spontaneous).
- Mercury charged 2 [periplasm] => Mercury charged 2 [cytosol]. Mercury  Hg2  transport via diffusion  periplasm to cytoplasm, no gene assigned.
- ATP [cytosol] + H2O [cytosol] + L-Histidine [periplasm] => ADP [cytosol] + H+ [cytosol] + L-Histidine [cytosol] + Phosphate [cytosol]. L-histidine transport via ABC system (periplasm) (EC 3.6.3.21), encoded by k141_39_163 or (k141_37_34 and k141_39_163) or (k141_24_106 and k141_24_51 and k141_24_53) or (k141_24_52 and k141_37_34 and k141_39_163) or (k141_28_198 and k141_28_199 and k141_28_200 and k141_28_201).
- H+ [periplasm] + L-Homoserine [cytosol] => H+ [cytosol] + L-Homoserine [periplasm]. L-homoserineserine efflux via proton symport, encoded by k141_28_41.
- H+ [periplasm] + Hypoxanthine [periplasm] => H+ [cytosol] + Hypoxanthine [cytosol]. Hypoxanthine transport in via proton symport (periplasm), encoded by k141_28_21.
- Hypoxanthine [periplasm] <=> Hypoxanthine [cytosol]. Hypoxanthine transport (periplasm), encoded by k141_28_21.
- H+ [periplasm] + Isocitrate [periplasm] => H+ [cytosol] + Isocitrate [cytosol]. Isocitrate transport in via proton symport, encoded by k141_27_176.
- ATP [cytosol] + H2O [cytosol] + L-Lysine [periplasm] => ADP [cytosol] + H+ [cytosol] + L-Lysine [cytosol] + Phosphate [cytosol]. L-lysine transport via ABC system (periplasm) (EC 3.6.3.21), encoded by k141_39_163 or (k141_24_105 and k141_24_51) or (k141_24_105 and k141_37_34) or (k141_37_34 and k141_39_163) or (k141_37_33 and k141_37_34 and k141_39_163) or (k141_24_105 and k141_24_108 and k141_24_54 and k141_37_34).
- H+ [periplasm] + L-Lysine [periplasm] => H+ [cytosol] + L-Lysine [cytosol]. L-lysine transport in via proton symport (periplasm), encoded by k141_34_40.
- ATP [cytosol] + H2O [cytosol] + Maltohexaose [periplasm] => ADP [cytosol] + H+ [cytosol] + Maltohexaose [cytosol] + Phosphate [cytosol]. Maltohexaose transport via ABC system (periplasm), encoded by (k141_26_6 and k141_28_183 and k141_47_6) or (k141_26_6 and k141_28_183 and k141_66_30) or (k141_26_6 and k141_56_8 and k141_66_30).
- ATP [cytosol] + H2O [cytosol] + Maltose [periplasm] => ADP [cytosol] + H+ [cytosol] + Maltose [cytosol] + Phosphate [cytosol]. Maltose transport via ABC system (periplasm) (EC 3.6.3.19), encoded by (k141_26_6 and k141_28_183 and k141_47_6) or (k141_26_6 and k141_28_183 and k141_66_30) or (k141_26_6 and k141_56_8 and k141_66_30).
- Maltose [periplasm] + Phosphoenolpyruvate [cytosol] => Maltose 6'-phosphate [cytosol] + Pyruvate [cytosol]. Maltose transport via PEP:Pyr PTS (periplasm), encoded by k141_27_70.
- D-Mannose [periplasm] + Phosphoenolpyruvate [cytosol] => D-Mannose 6-phosphate [cytosol] + Pyruvate [cytosol]. D-mannose transport via PEP:Pyr PTS (periplasm), encoded by k141_27_70.
- H+ [periplasm] + Melibiose [periplasm] => H+ [cytosol] + Melibiose [cytosol]. Melibiose transport in via symport (periplasm), encoded by k141_24_136.
- Methanol [periplasm] <=> Methanol [cytosol]. Methanol reversible transport via diffusion (periplasm), spontaneous (no gene).
- ATP [cytosol] + H2O [cytosol] + D-Methionine [periplasm] => ADP [cytosol] + H+ [cytosol] + D-Methionine [cytosol] + Phosphate [cytosol]. D-methionine transport via ABC system (periplasm), encoded by (k141_1_16 and k141_1_17) or (k141_1_17 and k141_1_18).